L-valine degradation III (oxidative Stickland reaction) in an organism or community that the file does not name
Subsystem of SRR22360819_bin.20 (ParkinsonLab/Chicken_microbiome), a genome-scale metabolic model of an organism or community that the file does not name. It holds 3 reactions and 2 genes.

1. L-Leucine:2-oxoglutarate aminotransferase, EC 2.6.1.42
   2-Oxoglutarate + L-Leucine <=> L-Glutamate + 4MOP  (cytosol)
   Genes: k141_123781_1083_2066 or k141_26570_2346_1345

2. L-Valine:2-oxoglutarate aminotransferase, EC 2.6.1.42
   2-Oxoglutarate + L-Valine <=> L-Glutamate + 3-Methyl-2-oxobutanoate  (cytosol)
   Genes: k141_123781_1083_2066 or k141_26570_2346_1345

3. L-Isoleucine:2-oxoglutarate aminotransferase, EC 2.6.1.42
   2-Oxoglutarate + L-Isoleucine <=> L-Glutamate + 3MOP  (cytosol)
   Genes: k141_123781_1083_2066 or k141_26570_2346_1345

Genes: k141_123781_1083_2066, k141_26570_2346_1345